Gut microbiome atlas model msp_0128: Phosphonate and phosphinate metabolism
Organism: Butyricimonas virosa (metagenomic species pangenome msp_0128)
3 reactions.
The model file names no subsystems; reactions are grouped by the subsystem or pathway that their identifiers have in BiGG, VMH, KEGG or MetaCyc, so a group may be only a fragment of its pathway.

1. CTP:choline-phosphate cytidylyltransferase (rxn01885), EC 2.7.7.15
   CTP + H+ + 2-Trimethylaminoethylphosphonate <-> PPi + CMP-2-trimethylaminoethylphosphonate  (cytosol)

2. 3-phosphonopyruvate carboxy-lyase (rxn02845), EC 4.1.1.82
   H+ + 3-Phosphonopyruvate -> CO2 + Phosphonoacetaldehyde  (cytosol)

3. acetyl-CoA:demethylphosphinothricin N-acetyltransferase (rxn14043), EC 2.3.1.-, 2.3.1.183
   Acetyl-CoA + Demethylphosphinothricin <-> CoA + N-Adpt  (cytosol)